One subsystem of AGORA2 Helicobacter pylori J99, a genome-scale metabolic model of Helicobacter pylori J99, version 2.01: 3 reactions and 3 genes.
Reactions are grouped by the subsystem they have in other AGORA2 strains.

reaction | equation | compartment | EC | gene rule | PMID
CMP-N-acetylneuraminate:alpha-N-acetylneuraminyl-2,3-beta-D-galactoside alpha-2,8-N-acetylneuraminyltransferase | CMP-N-acetyl-beta-neuraminate(2-) + alpha-N-acetylneuraminosyl-(2->3)-beta-D-galactosyl-(1->4)-beta-D-glucosylceramide(1-) <-> CMP + GD3 + H+ | cytoplasm | - | YH61_RS00430 | -
CMP-N-acetylneuraminate:alpha-N-acetylneuraminyl-2,3-beta-D-galactoside alpha-2,8-N-acetylneuraminyltransferase | alpha-N-Acetylneuraminyl-2,3-beta-D-galactosyl-R + CMP-N-acetyl-beta-neuraminate(2-) <-> alpha-N-Acetylneuraminyl-2,8-alpha-N-acetylneuraminyl-2,3-beta-D- galactosyl-R + CMP + H+ | cytoplasm | - | YH61_RS00430 | -
UDP-alpha-D-galactose:D-galactosyl-(1->4)-beta-D-glucosyl-R 3-beta-galactosyltransferase | D-Galactosyl-1,4-beta-D-glucosyl-R + UDP-D-galactose(2-) <-> D-Galactosyl-1,3-beta-D-galactosyl-1,4-beta-D-glucosyl-R + H+ + UDP | cytoplasm | - | YH61_RS00760 or WP_001142216.1 | -

Subsystem: N-glycan degradation